One subsystem of Pseudomonas_aeruginosa_RSW15_SEED_model (liaochen1988/Source_code_for_Pseudomonas_Metabolomics_Paper), a genome-scale metabolic model of Pseudomonas aeruginosa: 8 reactions and 7 genes.
The model file names no subsystems; reactions are grouped by the subsystem or pathway that their identifiers have in BiGG, VMH, KEGG or MetaCyc, so a group may be only a fragment of its pathway.

1. L-Valine:pyruvate aminotransferase, EC 2.6.1.66
   Pyruvate + L-Valine <-> L-Alanine + 3-Methyl-2-oxobutanoate  (cytosol_0)
   Genes: fig|287.6645.peg.5526

2. acetyl CoA 3 methyl 2 oxobutanoate C acetyltransferase thioester hydrolysing carboxymethyl forming, EC 2.3.3.13, 4.1.3.12
   H2O + Acetyl-CoA + 3-Methyl-2-oxobutanoate -> CoA + H+ + 2-Isopropylmalate  (cytosol_0)
   Genes: fig|287.6645.peg.1260

3. 2-Isopropylmalate hydro-lyase, EC 4.2.1.33
   2-Isopropylmalate <-> H2O + 2-Isopropylmaleate  (cytosol_0)
   Genes: fig|287.6645.peg.1976 or (fig|287.6645.peg.1975 or fig|287.6645.peg.2546) or (fig|287.6645.peg.1976 and (fig|287.6645.peg.1975 or fig|287.6645.peg.2546))

4. 3-Isopropylmalate hydro-lyase, EC 4.2.1.33
   3-Isopropylmalate <-> H2O + 2-Isopropylmaleate  (cytosol_0)
   Genes: fig|287.6645.peg.1976 or (fig|287.6645.peg.1975 or fig|287.6645.peg.2546) or ((fig|287.6645.peg.2546 or fig|287.6645.peg.1975) and fig|287.6645.peg.1976)

5. 3-Isopropylmalate:NAD+ oxidoreductase, EC 1.1.1.85
   NAD + 3-Isopropylmalate <-> NADH + H+ + 2-isopropyl-3-oxosuccinate  (cytosol_0)
   Genes: fig|287.6645.peg.1978 or fig|287.6645.peg.1978

6. 2-Oxo-4-methyl-3-carboxypentanoate decarboxylation
   H+ + 2-isopropyl-3-oxosuccinate -> CO2 + 4MOP  (cytosol_0)
   Genes: fig|287.6645.peg.1978

7. 2 3 Dihydroxy 3 methylpentanoate hydro lyase, EC 4.2.1.9
   2,3-Dihydroxy-3-methylvalerate -> H2O + 3MOP  (cytosol_0)
   Genes: fig|287.6645.peg.414

8. 2R 3S 3 methylmalate NAD oxidoreductase, EC 1.1.1.85
   NADH + CO2 + 2-Oxobutyrate <-> NAD + D-erythro-3-Methylmalate  (cytosol_0)
   Genes: fig|287.6645.peg.1978

Genes: fig|287.6645.peg.1260, fig|287.6645.peg.5526, fig|287.6645.peg.1976, fig|287.6645.peg.1975, fig|287.6645.peg.2546, fig|287.6645.peg.1978, fig|287.6645.peg.414

Subsystem: Valine, leucine and isoleucine biosynthesis